m9-EX_glc_e:3.72-EX_fru_e:0.66Context_Model (extrevaro/e-merlin): Cofactor and Prosthetic Group Biosynthesis,  Pyrroloquinoline quinone biosynthesis
Organism: Pseudomonas putida KT2440
6 reactions and 4 genes.
The model file names no subsystems; reactions are grouped by the subsystem or pathway that their identifiers have in BiGG, VMH, KEGG or MetaCyc, so a group may be only a fragment of its pathway.

1. Peptide pqqA ligase  glutamate tyrosine ligase
   Peptide pqqA from Pseudomonas putida MWTKPAYTDLRIGFEVTMYFANR → 2 H+ + Peptide pqqA from pseudomonas cycled  (cytosol)
   Genes: PP_0376 and PP_0380

2. PqqF endopeptidase
   4 H2O + Peptide pqqA from pseudomonas cycled → 2 amino 4 5 2 amino 2 carboxylatoethyl 2 hydroxyphenylpentanedioate + Tripeptide derivated from pqq biosynthesis  (cytosol)
   Genes: PP_0381

3. Pyrroloquinolone quinone biosynthesis  3pqq
   2 amino 4 5 2 amino 2 carboxylatoethyl 2 hydroxyphenylpentanedioate ⇌ 2 amino 4 3 2 amino 2 carboxylatoethyl 6 oxocyclohexa 1 4 dien 1 ylpentanedioate  (cytosol)

4. Pyrroloquinoline quinone biosynthesis  2pqq
   2 amino 4 3 2 amino 2 carboxylatoethyl 6 oxocyclohexa 1 4 dien 1 ylpentanedioate ⇌ 6 2 amino 2 carboxylatoethyl 1 2 3 4 tetrahydroquinoline 2 4 dicarboxylate + H2O  (cytosol)

5. Pyrroloquinoline quinone biosynthesis  1pqq
   6 2 amino 2 carboxylatoethyl 1 2 3 4 tetrahydroquinoline 2 4 dicarboxylate + O2 ⇌ 6 2 amino 2 carboxylatoethyl 7 hydroxy 8 oxo 1 2 3 4 7 8 hexahydroquinoline 2 4 dicarboxylate  (cytosol)

6. Pyrroloquinoline quinone synthase
   6 2 amino 2 carboxylatoethyl 7 hydroxy 8 oxo 1 2 3 4 7 8 hexahydroquinoline 2 4 dicarboxylate + 3 O2 ⇌ 2 Hydrogen peroxide + 2 H2O + Reduced pyrroloquinoline-quinone  (cytosol)
   Genes: PP_0378

Genes: PP_0376, PP_0380, PP_0381, PP_0378